Aromatic Compound degradation in Cellulomonas massiliensis JC225
Subsystem of EMBL GEMs Cellulomonas massiliensis JC225, a genome-scale metabolic model of Cellulomonas massiliensis JC225. It holds 3 reactions and 1 gene.
The model file names no subsystems; reactions are grouped by the subsystem or pathway that their identifiers have in BiGG, VMH, KEGG or MetaCyc, so a group may be only a fragment of its pathway.

reaction | equation | compartment | EC | gene rule | PMID
Benzoylsuccinyl-CoA thiolase | CoA + 4 H+ + O-Succinylbenzoyl-CoA <-> Succinyl-CoA + Benzoyl-CoA | cytosol | - | - | -
Succinyl:benzoate CoA transferase | 4 H+ + Succinyl-CoA + Benzoate <-> Succinate + Benzoyl-CoA | cytosol | - | WP_019136978.1 | -
Succinyl:4-hydroxybenzoate CoA transferase | 4-Hydroxybenzoate + Succinyl-CoA <-> Succinate + 4 hydroxybenoyl CoA | cytosol | - | WP_019136978.1 | -